Polyketide sugar unit biosynthesis in Coxiella burnetii (strain RSA 331 / Henzerling II)
Subsystem of Path2Models BMID000000140478, a genome-scale metabolic model of Coxiella burnetii (strain RSA 331 / Henzerling II). It holds 4 reactions and 5 genes.
The model assigns no subsystems; reactions are grouped by the KEGG pathway of their KEGG reaction, so a group may be only a fragment of its pathway. Arrows are two-way because the pipeline did not curate directions.

reaction | equation | compartment | EC | gene rule | PMID
dTDP-4-dehydro-6-deoxy-D-glucose 3,5-epimerase | dTDP-4-dehydro-6-deoxy-L-mannose(2-) <-> dTDP-4-dehydro-6-deoxy-alpha-D-glucose | intracellular | 5.1.3.13 | COXBURSA331_A2039 or MetaCyc_GI0X_2045_MONOMER | -
dTDPglucose 4,6-hydro-lyase | H2O + dTDP-4-dehydro-6-deoxy-alpha-D-glucose <-> dTDP-alpha-D-glucose | intracellular | 4.2.1.46 | MetaCyc_GI0X_2044_MONOMER | -
dTTP:alpha-D-glucose-1-phosphate thymidylyltransferase | H(+) + diphosphate(3-) + dTDP-alpha-D-glucose <-> H(+) + dTTP(3-) + alpha-D-glucose 1-phosphate(2-) | intracellular | 2.7.7.24, 2.7.7.33 | COXBURSA331_A2035 or MetaCyc_GI0X_2040_MONOMER | -
dTDP-6-deoxy-L-talose:NADP+ 4-oxidoreductase | H(+) + dTDP-4-dehydro-6-deoxy-L-mannose(2-) + NADPH <-> NADP(+) + dTDP-6-deoxy-beta-L-mannose | intracellular | 1.1.1.133, 1.1.1.134 | - | -